modelJoint_HS_ALL_c400 (opencobra/cobratoolbox): Carnitine Degradation
Organism: Bacteroides thetaiotaomicron VPI-5482
3 reactions and 3 genes.

- ECctbtcoa + ECh <=> ECbbtcoa in the cytosol. crotonobetaine reducatase, encoded by b0039.
- ESctbtcoa + ESh <=> ESbbtcoa in the cytosol. crotonobetaine reducatase, encoded by ECs3399.
- EEctbtcoa + EEh <=> EEbbtcoa in the cytosol. crotonobetaine reducatase, encoded by Z0045.